One subsystem of DL (cumbof/muODE), a genome-scale metabolic model of an organism or community that the file does not name: 15 reactions and 5 genes.

reaction | equation | compartment | EC | gene rule | PMID
L-Leucine:2-oxoglutarate aminotransferase | 2-Oxoglutarate + L-Leucine <=> L-Glutamate + 4MOP | cytosol | 2.6.1.42 | CP102280_1_1015 | -
L-Valine:2-oxoglutarate aminotransferase | 2-Oxoglutarate + L-Valine <=> L-Glutamate + 3-Methyl-2-oxobutanoate | cytosol | 2.6.1.42 | CP102280_1_1015 | -
L-Isoleucine:2-oxoglutarate aminotransferase | 2-Oxoglutarate + L-Isoleucine <=> L-Glutamate + 3MOP | cytosol | 2.6.1.42 | CP102280_1_1015 | -
2,3-Dihydroxy-3-methylbutanoate hydro-lyase | 2,3-Dihydroxy-isovalerate => H2O + 3-Methyl-2-oxobutanoate | cytosol | 4.2.1.9 | CP102280_1_1209 | -
(R)-2,3-Dihydroxy-3-methylbutanoate hydro-lyase | (2R)-2,3-dihydroxy-3-methylbutanoate => H2O + 3-Methyl-2-oxobutanoate | cytosol | 4.2.1.9 | CP102280_1_1209 | -
pyruvate:pyruvate acetaldehydetransferase (decarboxylating) | H+ + 2 Pyruvate => CO2 + ALCTT | cytosol | 2.2.1.6 | CP102280_1_1013 or CP102280_1_1210 | -
2-Acetolactate pyruvate-lyase (carboxylating) | ALCTT + TPP <=> Pyruvate + 2-Hydroxyethyl-ThPP | cytosol | 2.2.1.6 | CP102280_1_1013 or CP102280_1_1210 | -
pyruvate:thiamin diphosphate acetaldehydetransferase (decarboxylating) | H+ + Pyruvate + TPP => CO2 + 2-Hydroxyethyl-ThPP | cytosol | 2.2.1.6 | CP102280_1_1013 or CP102280_1_1210 | -
(S)-2-Aceto-2-hydroxybutanoate pyruvate-lyase (carboxylating) | 2-Hydroxyethyl-ThPP + 2-Oxobutyrate <=> TPP + 2-Aceto-2-hydroxybutanoate | cytosol | 2.2.1.6 | CP102280_1_1013 or CP102280_1_1210 | -
(S)-2-Acetolactate pyruvate-lyase (carboxylating) | TPP + (2S)-2-hydroxy-2-methyl-3-oxobutanoate <=> Pyruvate + 2-Hydroxyethyl-ThPP | cytosol | 2.2.1.6 | CP102280_1_1013 or CP102280_1_1210 | -
pyruvate:2-oxobutanoate acetaldehydetransferase (decarboxylating) | H+ + Pyruvate + 2-Oxobutyrate => CO2 + 2-Aceto-2-hydroxybutanoate | cytosol | 2.2.1.6 | CP102280_1_1013 or CP102280_1_1210 | -
ketol-acid reductoisomerase (2-Acetolactate) | H+ + NADPH + 2-Aceto-2-hydroxybutanoate <=> NADP + 2,3-Dihydroxy-3-methylvalerate | cytosol | 1.1.1.86 | CP102280_1_1498 | -
(R)-2,3-Dihydroxy-3-methylpentanoate hydro-lyase | 2,3-Dihydroxy-3-methylvalerate => H2O + 3MOP | cytosol | 4.2.1.9 | CP102280_1_1209 | -
dihydroxy-acid dehydratase (2,3-dihydroxy-3-methylpentanoate) | 2,3-Dihydroxy-3-methylvalerate => H2O + (R)-2-Oxo-3-methylpentanoate | cytosol | 4.2.1.9 | CP102280_1_1209 | -
pyruvate:pyruvate acetaldehydetransferase (decarboxylating) | H+ + 2 Pyruvate => CO2 + (2S)-2-hydroxy-2-methyl-3-oxobutanoate | cytosol | 2.2.1.6 | CP102280_1_1013 or CP102280_1_1210 | -

Genes: CP102280_1_1013, CP102280_1_1210, CP102280_1_1015, CP102280_1_1209, CP102280_1_1498

Subsystem: L-isoleucine biosynthesis IV